Pyrimidine synthesis in Klebsiella pneumoniae UHKPC29
Subsystem of AGORA2 Klebsiella pneumoniae UHKPC29, a genome-scale metabolic model of Klebsiella pneumoniae UHKPC29, version 2.01. It holds 23 reactions and 34 genes.
Reactions are grouped by the subsystem they have in other AGORA2 strains.

reaction | equation | compartment | EC | gene rule | PMID
Carbamoyl-Phosphate Synthase (Glutamine-Hydrolysing) | 2 ATP + L-glutamine + H2O + Bicarbonate → 2 ADP + Carbamoyl phosphate + L-glutamate + 2 H+ + phosphate | cytoplasm | 6.3.5.5 | HK47_RS17315 and HK47_RS17310 | -
aspartate carbamoyltransferase | L-aspartate + Carbamoyl phosphate → N-Carbamoyl-L-aspartate + H+ + phosphate | cytoplasm | 2.1.3.2 | HK47_RS15725 or WP_002886928.1 or HK47_RS15730 | -
Dihydroorotase | (S)-dihydroorotate + H2O ⇌ N-Carbamoyl-L-aspartate + H+ | cytoplasm | 3.5.2.3 | WP_002898996.1 or HK47_RS08510 or WP_004152268.1 or HK47_RS24295 or WP_004151697.1 | -
CTP Synthase (Glutamine) | ATP + L-glutamine + H2O + UTP → ADP + CTP + L-glutamate + 2 H+ + phosphate | cytoplasm | 6.3.4.2 | HK47_RS08995 or HK47_RS18450 or HK47_RS21710 or WP_004144895.1 | -
dihydoorotic acid dehydrogenase (quinone8) | (S)-dihydroorotate + Ubiquinone-8 → Orotate + Ubiquinol-8 | cytoplasm | 1.3.5.2 | HK47_RS20660 | -
Orotidine-5-phosphate pyrophosphate phosphoribosyltransferase | Orotate + 5-Phospho-alpha-D-ribose 1-diphosphate → Orotidine 5-phosphate + Diphosphate | cytoplasm | 2.4.2.10 | WP_002922600.1 or HK47_RS22220 or WP_002913213.1 or HK47_RS13755 | -
Orotidine-5-Phosphate Decarboxylase | H+ + Orotidine 5-phosphate → CO2 + UMP | cytoplasm | 4.1.1.23 | WP_004151907.1 or HK47_RS24635 | -
dihydroorotic acid (menaquinone-8) | (S)-dihydroorotate + Menaquinone 8 → Menaquinol 8 + Orotate | cytoplasm | 1.3.5.2 | HK47_RS20660 | -
Uridine Kinase (ATP:Uridine) | ATP + Uridine → ADP + H+ + UMP | cytoplasm | 2.7.1.213, 2.7.1.48 | HK47_RS02830 or WP_002912442.1 or WP_004197968.1 or HK47_RS01965 | -
cytidine kinase (dCTP:Cytidine) | Cytidine + dCTP → CMP + dCDP + H+ | cytoplasm | 2.7.1.48 | HK47_RS02830 or WP_004197968.1 or HK47_RS01965 | -
cytidine kinase (dUTP:Cytidine) | Cytidine + dUTP → CMP + dUDP + H+ | cytoplasm | 2.7.1.48 | HK47_RS02830 or HK47_RS01965 or WP_004197968.1 | -
cytidine kinase (dATP:Cytidine) | Cytidine + dATP → CMP + dADP + H+ | cytoplasm | 2.7.1.48 | HK47_RS02830 or HK47_RS01965 or WP_004197968.1 | -
cytidine kinase (dGTP:Cytidine) | Cytidine + dGTP → CMP + dGDP + H+ | cytoplasm | 2.7.1.48 | HK47_RS02830 or WP_004197968.1 or HK47_RS01965 | -
cytidine kinase (dTTP:Cytidine) | Cytidine + dTTP → CMP + dTDP + H+ | cytoplasm | 2.7.1.48 | HK47_RS02830 or HK47_RS01965 or WP_004197968.1 | -
uridine kinase (GTP:Uridine) | GTP + Uridine → GDP + H+ + UMP | cytoplasm | 2.7.1.48 | HK47_RS02830 or WP_002912442.1 or WP_004197968.1 or HK47_RS01965 | -
uridine kinase (ITP:Uridine) | ITP(3-) + Uridine → H+ + IDP(3-) + UMP | cytoplasm | 2.7.1.48 | HK47_RS02830 or WP_002912442.1 or WP_004197968.1 or HK47_RS01965 | -
uridine kinase (UTP:Uridine) | Uridine + UTP → H+ + UDP + UMP | cytoplasm | 2.7.1.48 | HK47_RS02830 or HK47_RS01965 or WP_004197968.1 | -
uridine kinase (dCTP:Uridine) | dCTP + Uridine → dCDP + H+ + UMP | cytoplasm | 2.7.1.48 | HK47_RS02830 or HK47_RS01965 or WP_004197968.1 | -
uridine kinase (dUTP:Uridine) | dUTP + Uridine → dUDP + H+ + UMP | cytoplasm | 2.7.1.48 | HK47_RS02830 or HK47_RS01965 or WP_004197968.1 | -
uridine kinase (dATP:Uridine) | dATP + Uridine → dADP + H+ + UMP | cytoplasm | 2.7.1.48 | HK47_RS02830 or HK47_RS01965 or WP_004197968.1 | -
uridine kinase (dGTP:Uridine) | dGTP + Uridine → dGDP + H+ + UMP | cytoplasm | 2.7.1.48 | HK47_RS02830 or HK47_RS01965 or WP_004197968.1 | -
uridine kinase (dTTP:Uridine) | dTTP + Uridine → dTDP + H+ + UMP | cytoplasm | 2.7.1.48 | HK47_RS02830 or WP_004197968.1 or HK47_RS01965 | -
yUMP synthetase | alpha-D-Ribose 5-phosphate + uracil ⇌ H2O + Pseudouridine 5-phosphate | cytoplasm | 4.2.1.70 | (HK47_RS21745 and HK47_RS13725) or (HK47_RS08560 and HK47_RS02340 and (HK47_RS17230 or HK47_RS25095) and HK47_RS24710 and HK47_RS08825 and HK47_RS06285) | -

Genes: HK47_RS15725, WP_002886928.1, HK47_RS15730, HK47_RS17315, HK47_RS17310, HK47_RS08995, HK47_RS18450, HK47_RS21710, WP_004144895.1, HK47_RS20660, WP_002898996.1, HK47_RS08510, WP_004152268.1, HK47_RS24295, WP_004151697.1, WP_004151907.1, HK47_RS24635, WP_002922600.1, HK47_RS22220, WP_002913213.1, HK47_RS13755, HK47_RS02830, WP_002912442.1, WP_004197968.1, HK47_RS01965, HK47_RS21745, HK47_RS13725, HK47_RS08560, HK47_RS02340, HK47_RS17230, HK47_RS25095, HK47_RS24710, HK47_RS08825, HK47_RS06285